Lipopolysaccharide biosynthesis in an organism or community that the file does not name
Subsystem of Glutamicibacter_sp_S15_bc15_testmultiplegenomes (TheMEMOLab/SalmonMicrobialGenomeAtlas_SMGA), a genome-scale metabolic model of an organism or community that the file does not name. It holds 18 reactions and 3 genes.
The model file names no subsystems; reactions are grouped by the subsystem or pathway that their identifiers have in BiGG, VMH, KEGG or MetaCyc, so a group may be only a fragment of its pathway.

1. phosphoenolpyruvate D arabinose 5 phosphate C 1 carboxyvinyltransferase phosphate hydrolysing 2 carboxy 2 oxoethyl forming, EC 2.5.1.55, 4.1.2.16
   H2O + Phosphoenolpyruvate + D-Arabinose 5-phosphate → Phosphate + 3-Deoxy-D-manno-octulosonate 8-phosphate  (cytosol)
   Genes: unknown gene

2. 3 Deoxy D manno octulosonate 8 phosphate 8 phosphohydrolase, EC 3.1.3.45
   H2O + 3-Deoxy-D-manno-octulosonate 8-phosphate → Phosphate + 3-Deoxy-D-manno-2-octulosonate  (cytosol)
   Genes: Glutamicibacter_sp._S15_bc15__testmultiplegenomes.RAST.CDS.482

3. CTP 3 deoxy D manno octulosonate cytidylyltransferase, EC 2.7.7.38
   CTP + 3-Deoxy-D-manno-2-octulosonate → H+ + Diphosphate + CMP-3-deoxy-D-manno-octulosonate  (cytosol)
   Genes: unknown gene

4. CMP 3 deoxy D manno oct 2 ulosonate lipid IVA 3 deoxy D manno oct 2 ulosonate transferase, EC 2.4.99.12
   CMP-3-deoxy-D-manno-octulosonate + 2,3,2'3'-Tetrakis(beta-hydroxymyristoyl)-D-glucosaminyl-1,6-beta-D-glucosamine 1,4'-bisphosphate → H+ + CMP + KDO-lipid IV(A)  (cytosol)
   Genes: unknown gene

5. CMP 3 deoxy D manno oct 2 ulosonate KDO lipid IVA 3 deoxy D manno oct 2 ulosonate transferase, EC 2.4.99.13
   CMP-3-deoxy-D-manno-octulosonate + KDO-lipid IV(A) → H+ + CMP + KDO(2)-lipid IV(A)  (cytosol)
   Genes: unknown gene

6. R05146, EC 2.3.1.-, 2.3.1.241
   KDO(2)-lipid IV(A) + Dodecanoyl-ACP (n-C12:0ACP) → ACP + KDO(2)-lipid IV(A) with laurate  (cytosol)
   Genes: unknown gene

7. R05075, EC 2.3.1.-
   Myristoyl-ACP (n-C14:0ACP) + KDO(2)-lipid IV(A) with laurate → ACP + KDO(2)-lipid (A)  (cytosol)
   Genes: unknown gene

8. D glycero beta D manno heptose 7 phosphate aldose ketose isomerase, EC 5.3.1.28
   Sedoheptulose 7-phosphate → D-Glycero-D-manno-heptose 7-phosphate  (cytosol)
   Genes: unknown gene

9. ATP D glycero beta D manno heptose 7 phosphate 1 phosphotransferase, EC 2.7.1.167
   ATP + D-Glycero-D-manno-heptose 7-phosphate → H+ + ADP + D-Glycero-D-manno-heptose 1,7-bisphosphate  (cytosol)
   Genes: unknown gene

10. D glycero beta D manno heptose 1 7 bisphosphate 7 phosphohydrolase, EC 3.1.3.82
   H2O + D-Glycero-D-manno-heptose 1,7-bisphosphate → Phosphate + D-Glycero-D-manno-heptose 1-phosphate  (cytosol)
   Genes: unknown gene

11. ATP D glycero beta D manno heptose 1 phosphate adenylyltransferase, EC 2.7.7.70
   ATP + D-Glycero-D-manno-heptose 1-phosphate → Diphosphate + ADP-D-glycero-D-manno-heptose  (cytosol)
   Genes: unknown gene

12. ADP D glycero D manno heptose 6 epimerase, EC 5.1.3.20
   ADP-D-glycero-D-manno-heptose → ADP-L-glycero-D-manno-heptose  (cytosol)
   Genes: unknown gene

13. 3 Hydroxytetradecanoly acyl carrier protein UDP N acetyl glucosamine 3 O 3 hydroxytetradecanoyltransferase, EC 2.3.1.129
   H+ + UDP-N-acetyl-D-glucosamine + (R)-3-Hydroxytetradecanoyl-[acyl-carrier protein] → UDP-3-O-(3-hydroxytetradecanoyl)-N-acetylglucosamine + ACP  (cytosol)
   Genes: Glutamicibacter_sp._S15_bc15__testmultiplegenomes.RAST.CDS.2268 or Glutamicibacter_sp._S15_bc15__testmultiplegenomes.RAST.CDS.2267

14. UDP 3 O 3R 3 hydroxymyristoyl N acetylglucosamine amidohydrolase, EC 3.5.1.108
   H2O + UDP-3-O-(3-hydroxytetradecanoyl)-N-acetylglucosamine → Acetate + UDP-3-O-(3-hydroxytetradecanoyl)-D-glucosamine  (cytosol)
   Genes: unknown gene

15. 3R 3 hydroxymyristoyl acyl carrier protein UDP 3 O 3R 3 hydroxymyristoyl alpha D glucosamine N acetyltransferase, EC 2.3.1.191
   UDP-3-O-(3-hydroxytetradecanoyl)-D-glucosamine + (R)-3-Hydroxytetradecanoyl-[acyl-carrier protein] → UDP-2,3-bis(3-hydroxytetradecanoyl)glucosamine + ACP  (cytosol)
   Genes: unknown gene

16. UDP 2 3 bis3R 3 hydroxymyristoyl alpha D glucosamine 2 3 bis3R 3 hydroxymyristoyl beta D glucosaminyl 1 phosphate phosphohydrolase, EC 3.6.1.54
   H2O + UDP-2,3-bis(3-hydroxytetradecanoyl)glucosamine → 2 H+ + UMP + 2,3-Bis(3-hydroxytetradecanoyl)-beta-D-glucosaminyl 1-phosphate  (cytosol)
   Genes: unknown gene

17. UDP 2 3 bis3 hydroxytetradecanoylglucosamine 2 3 bis 3 hydroxytetradecanoyl alpha D glucosaminyl 1 phosphate 2 3 bis3 hydroxytetradecanoyl glucosaminyltransferase, EC 2.4.1.182
   UDP-2,3-bis(3-hydroxytetradecanoyl)glucosamine + 2,3-Bis(3-hydroxytetradecanoyl)-beta-D-glucosaminyl 1-phosphate → UDP + Lipid A Disaccharide  (cytosol)
   Genes: unknown gene

18. ATP 2 3 2 3 tetrakis3 hydroxytetradecanoyl D glucosaminyl beta D 1 6 glucosaminyl alpha phosphate 4 O phosphotransferase, EC 2.7.1.130
   ATP + Lipid A Disaccharide → H+ + ADP + 2,3,2'3'-Tetrakis(beta-hydroxymyristoyl)-D-glucosaminyl-1,6-beta-D-glucosamine 1,4'-bisphosphate  (cytosol)
   Genes: unknown gene

Genes: Glutamicibacter_sp._S15_bc15__testmultiplegenomes.RAST.CDS.482, Glutamicibacter_sp._S15_bc15__testmultiplegenomes.RAST.CDS.2268, Glutamicibacter_sp._S15_bc15__testmultiplegenomes.RAST.CDS.2267